CG (cumbof/muODE): bile acid 7beta-dehydroxylation
Organism: an organism or community that the file does not name
7 reactions and 6 genes.

1. deoxycholoyl-CoA hydrolase, EC 2.8.3.25
   H2O + Deoxycholoyl-CoA -> 2 H+ + CoA + Deoxycholate  (cytosol)
   Genes: CP102272_1_3708

2. bile acid CoA-transferase, EC 2.8.3.25
   H+ + 12alpha-hydroxy-3-oxochol-4,6-dien-24-oyl-CoA + Cholate -> 12alpha-Hydroxy-3-oxochola-4,6-dienoate + Choloyl-CoA  (cytosol)
   Genes: CP102272_1_3708

3. 3-dehydro-bile acid Δ4,6-reductase, EC 1.3.1.116
   H+ + NADH + 12alpha-Hydroxy-3-oxochola-4,6-dienoate -> NAD + 12-alpha-hydroxy-3 oxochol-4-enoate  (cytosol)
   Genes: CP102272_1_1033 or CP102272_1_1572 or CP102272_1_3274 or CP102272_1_3639

4. rxn43871_c0, EC 1.3.1.114
   H+ + NADH + 12-alpha-hydroxy-3 oxochol-4-enoate -> NAD + (5beta,12alpha)-12-hydroxy-3-oxocholan-24-oate  (cytosol)
   Genes: CP102272_1_2838

5. bile acid CoA-transferase, EC 2.8.3.25
   H+ + 3-oxo-delta4,6-7-deoxy-chenodeoxycholoyl-CoA + Chenodiol -> 3-oxochol-4,6-dienoate-c0 + Chenodeoxycholoyl-CoA  (cytosol)
   Genes: CP102272_1_3708

6. 3-dehydro-bile acid Δ4,6-reductase, EC 1.3.1.116
   H+ + NADH + 3-oxochol-4,6-dienoate-c0 -> NAD + 3-oxochol-4-en-24-oate-c0  (cytosol)
   Genes: CP102272_1_1033 or CP102272_1_1572 or CP102272_1_3274 or CP102272_1_3639

7. 3-dehydro-bile acid Δ4,6-reductase, EC 1.3.1.114
   H+ + NADH + 3-oxochol-4-en-24-oate-c0 -> NAD + 3-Oxo-5beta-cholanate  (cytosol)
   Genes: CP102272_1_2838